Steroid metabolism in Klebsiella pneumoniae subsp pneumoniae KPNIH7
Subsystem of AGORA2 Klebsiella pneumoniae subsp pneumoniae KPNIH7, a genome-scale metabolic model of Klebsiella pneumoniae subsp pneumoniae KPNIH7, version 2.01. It holds 7 reactions and 11 genes.
Reactions are grouped by the subsystem they have in other AGORA2 strains.

1. Acetyl-CoA:cortisol O-acetyltransferase
   Acetyl-CoA + cortisol ⇌ CoA + Hydrocortisone acetate  (cytoplasm)
   Genes: WP_002922426.1

2. 5alpha-cholestan-3-one:NADP+ delta7-oxidoreductase
   5alpha-Cholestan-3-one + NADP+ ⇌ 4-Cholesten-3-one + H+ + NADPH  (cytoplasm)
   Genes: WP_004151234.1

3. 3alpha,7alpha,24-trihydroxy-5beta-cholestanoyl-CoA oxidoreductase (NAD)
   25(S)-trihydroxycoprostanoyl-CoA + NAD+ ⇌ 3a,7a-Dihydroxy-5b-24-oxocholestanoyl-CoA + H+ + NADH  (cytoplasm)
   Genes: KPNIH7_RS22850 or KPNIH7_RS06010 or WP_071526697.1 or KPNIH7_RS20715

4. cholesterol ester acylhydrolase
   H2O + cholesterol ester ⇌ R total 2 position + cholesterol + H+  (cytoplasm)
   Genes: WP_002914112.1

5. 11-Deoxycorticosterone ketol-isomerase
   11-deoxycorticosterone ⇌ 20-Hydroxy-3-oxopregn-4-en-21-al  (cytoplasm)
   Genes: KPNIH7_RS24655 or WP_002915510.1

6. 20Alpha-Hydroxycholesterol, Hydrogen-Donor:Oxygen Oxidoreductase (17-Alpha-Hydroxylating), EC 1.14.99.9
   20-hydroxycholesterol + H+ + NADPH + O2 → 17Alpha,20Alpha-Dihydroxycholesterol + H2O + NADP+  (cytoplasm)
   Genes: WP_000105636.1

7. Steryl-Sulfatase, EC 3.1.6.2
   3beta-hydroxyandrost-5-en-17-one 3-sulfate(1-) + H2O → 3beta-hydroxyandrost-5-en-17-one + H+ + sulfate  (cytoplasm)
   Genes: KPNIH7_RS07080